AGORA 1.03 Methanobrevibacter smithii ATCC 35061: Pentose phosphate pathway
Organism: Methanobrevibacter smithii ATCC 35061
5 reactions and 5 genes.

1. Deoxyribokinase (DRBK), EC 2.7.1.15
   ATP + 2-deoxy-D-ribose => 2-deoxy-D-ribose 5-phosphate(2-) + ADP + H+  (cytosol)
   Genes: (peg.1383) or (peg.310)

2. 2-Deoxy-D-ribose-5-phosphate acetaldehyde-lyase (DRPAr)
   2-deoxy-D-ribose 5-phosphate(2-) <=> acetaldehyde + Glyceraldehyde 3-phosphate  (cytosol)
   Genes: peg.840

3. Ribokinase (RBK), EC 2.7.1.15
   ATP + D-ribose => ADP + H+ + alpha-D-Ribose 5-phosphate  (cytosol)
   Genes: (peg.1383) or (peg.310)

4. Phosphoribosylpyrophosphate Synthetase (PRPPS), EC 2.7.6.1
   ATP + alpha-D-Ribose 5-phosphate <=> AMP + H+ + 5-Phospho-alpha-D-ribose 1-diphosphate  (cytosol)
   Genes: peg.1567

5. Ribose-5-Phosphate Isomerase (RPI), EC 5.3.1.6
   alpha-D-Ribose 5-phosphate <=> D-ribulose 5-phosphate(2-)  (cytosol)
   Genes: 420247.6.peg.276